Reactions with no subsystem in an organism or community that the file does not name (part 104 of 106)
Subsystem of modelKMX_Glucoseoxidase (edkerk/pcSecYeastSpecies), a genome-scale metabolic model of an organism or community that the file does not name. It holds 17130 reactions and 738 genes.

17030. r_KLMA_50170_peptide_translation
   513 ATP + 1026 H2O + 513 GTP + 24 Val-tRNA(Val) + 14 Ile-tRNA(Ile) + 25 Leu-tRNA(Leu) + 2 Trp-tRNA(Trp) + 4 Met-tRNA(Met) + Cys-tRNA(Cys) + 5 His-tRNA(His) + 3 Tyr-tRNA(Tyr) + 15 Ala-tRNA(Ala) + 13 Asn-tRNA(Asn) + 11 Gln-tRNA(Gln) + 13 Gly-tRNA(Gly) + 33 Lys-tRNA(Lys) + 10 Phe-tRNA(Phe) + 5 Pro-tRNA(Pro) + 17 Ser-tRNA(Ser) + 16 Thr-tRNA(Thr) + 12 Asp-tRNA(Asp) + 16 s_0428 + 17 s_0748 -> 1026 H+ + 513 ADP + 1026 phosphate + 513 GDP + 24 tRNA(Val), cytoplasmic + 14 tRNA(Ile), cytoplasmic + 25 tRNA(Leu), cytoplasmic + 2 tRNA(Trp), cytoplasmic + 4 tRNA(Met), cytoplasmic + tRNA(Cys), cytoplasmic + 5 tRNA(His), cytoplasmic + 3 tRNA(Tyr), cytoplasmic + 15 tRNA(Ala), cytoplasmic + 13 tRNA(Asn), cytoplasmic + 11 tRNA(Gln), cytoplasmic + 13 tRNA(Gly), cytoplasmic + 33 tRNA(Lys), cytoplasmic + 10 tRNA(Phe), cytoplasmic + 5 tRNA(Pro), cytoplasmic + 17 tRNA(Ser), cytoplasmic + 16 tRNA(Thr), cytoplasmic + 12 tRNA(Asp), cytoplasmic + 16 s_1583 + 17 s_1591 + KLMA 50170 peptide  (cytoplasm)

17031. r_KLMA_50186_peptide_translation
   4003 ATP + 8006 H2O + 4003 GTP + 100 Val-tRNA(Val) + 121 Ile-tRNA(Ile) + 221 Leu-tRNA(Leu) + 21 Trp-tRNA(Trp) + 53 Met-tRNA(Met) + 34 Cys-tRNA(Cys) + 38 His-tRNA(His) + 65 Tyr-tRNA(Tyr) + 99 Ala-tRNA(Ala) + 116 Asn-tRNA(Asn) + 82 Gln-tRNA(Gln) + 84 Gly-tRNA(Gly) + 172 Lys-tRNA(Lys) + 94 Phe-tRNA(Phe) + 81 Pro-tRNA(Pro) + 185 Ser-tRNA(Ser) + 105 Thr-tRNA(Thr) + 121 Asp-tRNA(Asp) + 90 s_0428 + 119 s_0748 -> 8006 H+ + 4003 ADP + 8006 phosphate + 4003 GDP + 100 tRNA(Val), cytoplasmic + 121 tRNA(Ile), cytoplasmic + 221 tRNA(Leu), cytoplasmic + 21 tRNA(Trp), cytoplasmic + 53 tRNA(Met), cytoplasmic + 34 tRNA(Cys), cytoplasmic + 38 tRNA(His), cytoplasmic + 65 tRNA(Tyr), cytoplasmic + 99 tRNA(Ala), cytoplasmic + 116 tRNA(Asn), cytoplasmic + 82 tRNA(Gln), cytoplasmic + 84 tRNA(Gly), cytoplasmic + 172 tRNA(Lys), cytoplasmic + 94 tRNA(Phe), cytoplasmic + 81 tRNA(Pro), cytoplasmic + 185 tRNA(Ser), cytoplasmic + 105 tRNA(Thr), cytoplasmic + 121 tRNA(Asp), cytoplasmic + 90 s_1583 + 119 s_1591 + KLMA 50186 peptide  (cytoplasm)

17032. r_KLMA_50194_peptide_translation
   313 ATP + 626 H2O + 313 GTP + 15 Val-tRNA(Val) + 11 Ile-tRNA(Ile) + 11 Leu-tRNA(Leu) + 2 Met-tRNA(Met) + 3 His-tRNA(His) + 3 Tyr-tRNA(Tyr) + 8 Ala-tRNA(Ala) + 5 Asn-tRNA(Asn) + 6 Gln-tRNA(Gln) + 6 Gly-tRNA(Gly) + 22 Lys-tRNA(Lys) + 9 Phe-tRNA(Phe) + 6 Pro-tRNA(Pro) + 15 Ser-tRNA(Ser) + 7 Thr-tRNA(Thr) + 8 Asp-tRNA(Asp) + 12 s_0428 + 7 s_0748 -> 626 H+ + 313 ADP + 626 phosphate + 313 GDP + 15 tRNA(Val), cytoplasmic + 11 tRNA(Ile), cytoplasmic + 11 tRNA(Leu), cytoplasmic + 2 tRNA(Met), cytoplasmic + 3 tRNA(His), cytoplasmic + 3 tRNA(Tyr), cytoplasmic + 8 tRNA(Ala), cytoplasmic + 5 tRNA(Asn), cytoplasmic + 6 tRNA(Gln), cytoplasmic + 6 tRNA(Gly), cytoplasmic + 22 tRNA(Lys), cytoplasmic + 9 tRNA(Phe), cytoplasmic + 6 tRNA(Pro), cytoplasmic + 15 tRNA(Ser), cytoplasmic + 7 tRNA(Thr), cytoplasmic + 8 tRNA(Asp), cytoplasmic + 12 s_1583 + 7 s_1591 + KLMA 50194 peptide  (cytoplasm)

17033. r_KLMA_50200_peptide_translation
   625 ATP + 1250 H2O + 625 GTP + 36 Val-tRNA(Val) + 18 Ile-tRNA(Ile) + 22 Leu-tRNA(Leu) + Trp-tRNA(Trp) + 7 Met-tRNA(Met) + Cys-tRNA(Cys) + 3 His-tRNA(His) + 11 Tyr-tRNA(Tyr) + 38 Ala-tRNA(Ala) + 14 Asn-tRNA(Asn) + 7 Gln-tRNA(Gln) + 21 Gly-tRNA(Gly) + 20 Lys-tRNA(Lys) + 14 Phe-tRNA(Phe) + 14 Pro-tRNA(Pro) + 20 Ser-tRNA(Ser) + 11 Thr-tRNA(Thr) + 19 Asp-tRNA(Asp) + 10 s_0428 + 25 s_0748 -> 1250 H+ + 625 ADP + 1250 phosphate + 625 GDP + 36 tRNA(Val), cytoplasmic + 18 tRNA(Ile), cytoplasmic + 22 tRNA(Leu), cytoplasmic + tRNA(Trp), cytoplasmic + 7 tRNA(Met), cytoplasmic + tRNA(Cys), cytoplasmic + 3 tRNA(His), cytoplasmic + 11 tRNA(Tyr), cytoplasmic + 38 tRNA(Ala), cytoplasmic + 14 tRNA(Asn), cytoplasmic + 7 tRNA(Gln), cytoplasmic + 21 tRNA(Gly), cytoplasmic + 20 tRNA(Lys), cytoplasmic + 14 tRNA(Phe), cytoplasmic + 14 tRNA(Pro), cytoplasmic + 20 tRNA(Ser), cytoplasmic + 11 tRNA(Thr), cytoplasmic + 19 tRNA(Asp), cytoplasmic + 10 s_1583 + 25 s_1591 + KLMA 50200 peptide  (cytoplasm)

17034. r_KLMA_50208_peptide_translation
   2143 ATP + 4286 H2O + 2143 GTP + 41 Val-tRNA(Val) + 54 Ile-tRNA(Ile) + 107 Leu-tRNA(Leu) + 10 Trp-tRNA(Trp) + 25 Met-tRNA(Met) + 2 Cys-tRNA(Cys) + 10 His-tRNA(His) + 28 Tyr-tRNA(Tyr) + 60 Ala-tRNA(Ala) + 56 Asn-tRNA(Asn) + 38 Gln-tRNA(Gln) + 47 Gly-tRNA(Gly) + 117 Lys-tRNA(Lys) + 40 Phe-tRNA(Phe) + 27 Pro-tRNA(Pro) + 103 Ser-tRNA(Ser) + 50 Thr-tRNA(Thr) + 100 Asp-tRNA(Asp) + 34 s_0428 + 122 s_0748 -> 4286 H+ + 2143 ADP + 4286 phosphate + 2143 GDP + 41 tRNA(Val), cytoplasmic + 54 tRNA(Ile), cytoplasmic + 107 tRNA(Leu), cytoplasmic + 10 tRNA(Trp), cytoplasmic + 25 tRNA(Met), cytoplasmic + 2 tRNA(Cys), cytoplasmic + 10 tRNA(His), cytoplasmic + 28 tRNA(Tyr), cytoplasmic + 60 tRNA(Ala), cytoplasmic + 56 tRNA(Asn), cytoplasmic + 38 tRNA(Gln), cytoplasmic + 47 tRNA(Gly), cytoplasmic + 117 tRNA(Lys), cytoplasmic + 40 tRNA(Phe), cytoplasmic + 27 tRNA(Pro), cytoplasmic + 103 tRNA(Ser), cytoplasmic + 50 tRNA(Thr), cytoplasmic + 100 tRNA(Asp), cytoplasmic + 34 s_1583 + 122 s_1591 + KLMA 50208 peptide  (cytoplasm)

17035. r_KLMA_50210_peptide_translation
   219 ATP + 438 H2O + 219 GTP + 8 Val-tRNA(Val) + 4 Ile-tRNA(Ile) + 7 Leu-tRNA(Leu) + Trp-tRNA(Trp) + 4 Met-tRNA(Met) + 4 His-tRNA(His) + 3 Tyr-tRNA(Tyr) + 16 Ala-tRNA(Ala) + Asn-tRNA(Asn) + 4 Gln-tRNA(Gln) + 5 Gly-tRNA(Gly) + 19 Lys-tRNA(Lys) + 2 Phe-tRNA(Phe) + 4 Pro-tRNA(Pro) + 10 Ser-tRNA(Ser) + 2 Thr-tRNA(Thr) + 4 Asp-tRNA(Asp) + 6 s_0428 + 5 s_0748 -> 438 H+ + 219 ADP + 438 phosphate + 219 GDP + 8 tRNA(Val), cytoplasmic + 4 tRNA(Ile), cytoplasmic + 7 tRNA(Leu), cytoplasmic + tRNA(Trp), cytoplasmic + 4 tRNA(Met), cytoplasmic + 4 tRNA(His), cytoplasmic + 3 tRNA(Tyr), cytoplasmic + 16 tRNA(Ala), cytoplasmic + tRNA(Asn), cytoplasmic + 4 tRNA(Gln), cytoplasmic + 5 tRNA(Gly), cytoplasmic + 19 tRNA(Lys), cytoplasmic + 2 tRNA(Phe), cytoplasmic + 4 tRNA(Pro), cytoplasmic + 10 tRNA(Ser), cytoplasmic + 2 tRNA(Thr), cytoplasmic + 4 tRNA(Asp), cytoplasmic + 6 s_1583 + 5 s_1591 + KLMA 50210 peptide  (cytoplasm)

17036. r_KLMA_50245_peptide_translation
   729 ATP + 1458 H2O + 729 GTP + 36 Val-tRNA(Val) + 16 Ile-tRNA(Ile) + 27 Leu-tRNA(Leu) + 5 Trp-tRNA(Trp) + 5 Met-tRNA(Met) + Cys-tRNA(Cys) + 8 His-tRNA(His) + 6 Tyr-tRNA(Tyr) + 41 Ala-tRNA(Ala) + 18 Asn-tRNA(Asn) + 16 Gln-tRNA(Gln) + 26 Gly-tRNA(Gly) + 32 Lys-tRNA(Lys) + 9 Phe-tRNA(Phe) + 17 Pro-tRNA(Pro) + 33 Ser-tRNA(Ser) + 21 Thr-tRNA(Thr) + 10 Asp-tRNA(Asp) + 25 s_0428 + 12 s_0748 -> 1458 H+ + 729 ADP + 1458 phosphate + 729 GDP + 36 tRNA(Val), cytoplasmic + 16 tRNA(Ile), cytoplasmic + 27 tRNA(Leu), cytoplasmic + 5 tRNA(Trp), cytoplasmic + 5 tRNA(Met), cytoplasmic + tRNA(Cys), cytoplasmic + 8 tRNA(His), cytoplasmic + 6 tRNA(Tyr), cytoplasmic + 41 tRNA(Ala), cytoplasmic + 18 tRNA(Asn), cytoplasmic + 16 tRNA(Gln), cytoplasmic + 26 tRNA(Gly), cytoplasmic + 32 tRNA(Lys), cytoplasmic + 9 tRNA(Phe), cytoplasmic + 17 tRNA(Pro), cytoplasmic + 33 tRNA(Ser), cytoplasmic + 21 tRNA(Thr), cytoplasmic + 10 tRNA(Asp), cytoplasmic + 25 s_1583 + 12 s_1591 + KLMA 50245 peptide  (cytoplasm)

17037. r_KLMA_50262_peptide_translation
   263 ATP + 526 H2O + 263 GTP + 12 Val-tRNA(Val) + 12 Ile-tRNA(Ile) + 10 Leu-tRNA(Leu) + Trp-tRNA(Trp) + 4 Met-tRNA(Met) + Cys-tRNA(Cys) + 5 His-tRNA(His) + 4 Tyr-tRNA(Tyr) + 8 Ala-tRNA(Ala) + 7 Asn-tRNA(Asn) + 5 Gln-tRNA(Gln) + 10 Gly-tRNA(Gly) + 11 Lys-tRNA(Lys) + 5 Phe-tRNA(Phe) + 3 Pro-tRNA(Pro) + 8 Ser-tRNA(Ser) + 6 Thr-tRNA(Thr) + 5 Asp-tRNA(Asp) + 8 s_0428 + 6 s_0748 -> 526 H+ + 263 ADP + 526 phosphate + 263 GDP + 12 tRNA(Val), cytoplasmic + 12 tRNA(Ile), cytoplasmic + 10 tRNA(Leu), cytoplasmic + tRNA(Trp), cytoplasmic + 4 tRNA(Met), cytoplasmic + tRNA(Cys), cytoplasmic + 5 tRNA(His), cytoplasmic + 4 tRNA(Tyr), cytoplasmic + 8 tRNA(Ala), cytoplasmic + 7 tRNA(Asn), cytoplasmic + 5 tRNA(Gln), cytoplasmic + 10 tRNA(Gly), cytoplasmic + 11 tRNA(Lys), cytoplasmic + 5 tRNA(Phe), cytoplasmic + 3 tRNA(Pro), cytoplasmic + 8 tRNA(Ser), cytoplasmic + 6 tRNA(Thr), cytoplasmic + 5 tRNA(Asp), cytoplasmic + 8 s_1583 + 6 s_1591 + KLMA 50262 peptide  (cytoplasm)

17038. r_KLMA_50264_peptide_translation
   271 ATP + 542 H2O + 271 GTP + 11 Val-tRNA(Val) + 7 Ile-tRNA(Ile) + 6 Leu-tRNA(Leu) + 4 Met-tRNA(Met) + Cys-tRNA(Cys) + 2 His-tRNA(His) + Tyr-tRNA(Tyr) + 18 Ala-tRNA(Ala) + 3 Asn-tRNA(Asn) + 3 Gln-tRNA(Gln) + 15 Gly-tRNA(Gly) + 9 Lys-tRNA(Lys) + 4 Phe-tRNA(Phe) + 5 Pro-tRNA(Pro) + 9 Ser-tRNA(Ser) + 10 Thr-tRNA(Thr) + 8 Asp-tRNA(Asp) + 15 s_0428 + 4 s_0748 -> 542 H+ + 271 ADP + 542 phosphate + 271 GDP + 11 tRNA(Val), cytoplasmic + 7 tRNA(Ile), cytoplasmic + 6 tRNA(Leu), cytoplasmic + 4 tRNA(Met), cytoplasmic + tRNA(Cys), cytoplasmic + 2 tRNA(His), cytoplasmic + tRNA(Tyr), cytoplasmic + 18 tRNA(Ala), cytoplasmic + 3 tRNA(Asn), cytoplasmic + 3 tRNA(Gln), cytoplasmic + 15 tRNA(Gly), cytoplasmic + 9 tRNA(Lys), cytoplasmic + 4 tRNA(Phe), cytoplasmic + 5 tRNA(Pro), cytoplasmic + 9 tRNA(Ser), cytoplasmic + 10 tRNA(Thr), cytoplasmic + 8 tRNA(Asp), cytoplasmic + 15 s_1583 + 4 s_1591 + KLMA 50264 peptide  (cytoplasm)

17039. r_KLMA_50288_peptide_translation
   215 ATP + 430 H2O + 215 GTP + 7 Val-tRNA(Val) + 4 Ile-tRNA(Ile) + 11 Leu-tRNA(Leu) + Trp-tRNA(Trp) + 2 Met-tRNA(Met) + 3 His-tRNA(His) + 11 Tyr-tRNA(Tyr) + 4 Ala-tRNA(Ala) + 4 Asn-tRNA(Asn) + 8 Gln-tRNA(Gln) + 5 Gly-tRNA(Gly) + 12 Lys-tRNA(Lys) + 4 Phe-tRNA(Phe) + 5 Pro-tRNA(Pro) + 5 Ser-tRNA(Ser) + 6 Thr-tRNA(Thr) + 4 Asp-tRNA(Asp) + 3 s_0428 + 8 s_0748 -> 430 H+ + 215 ADP + 430 phosphate + 215 GDP + 7 tRNA(Val), cytoplasmic + 4 tRNA(Ile), cytoplasmic + 11 tRNA(Leu), cytoplasmic + tRNA(Trp), cytoplasmic + 2 tRNA(Met), cytoplasmic + 3 tRNA(His), cytoplasmic + 11 tRNA(Tyr), cytoplasmic + 4 tRNA(Ala), cytoplasmic + 4 tRNA(Asn), cytoplasmic + 8 tRNA(Gln), cytoplasmic + 5 tRNA(Gly), cytoplasmic + 12 tRNA(Lys), cytoplasmic + 4 tRNA(Phe), cytoplasmic + 5 tRNA(Pro), cytoplasmic + 5 tRNA(Ser), cytoplasmic + 6 tRNA(Thr), cytoplasmic + 4 tRNA(Asp), cytoplasmic + 3 s_1583 + 8 s_1591 + KLMA 50288 peptide  (cytoplasm)

17040. r_KLMA_50291_peptide_translation
   3471 ATP + 6942 H2O + 3471 GTP + 146 Val-tRNA(Val) + 122 Ile-tRNA(Ile) + 145 Leu-tRNA(Leu) + 10 Trp-tRNA(Trp) + 23 Met-tRNA(Met) + 11 Cys-tRNA(Cys) + 29 His-tRNA(His) + 34 Tyr-tRNA(Tyr) + 95 Ala-tRNA(Ala) + 89 Asn-tRNA(Asn) + 61 Gln-tRNA(Gln) + 86 Gly-tRNA(Gly) + 185 Lys-tRNA(Lys) + 72 Phe-tRNA(Phe) + 48 Pro-tRNA(Pro) + 156 Ser-tRNA(Ser) + 95 Thr-tRNA(Thr) + 130 Asp-tRNA(Asp) + 55 s_0428 + 143 s_0748 -> 6942 H+ + 3471 ADP + 6942 phosphate + 3471 GDP + 146 tRNA(Val), cytoplasmic + 122 tRNA(Ile), cytoplasmic + 145 tRNA(Leu), cytoplasmic + 10 tRNA(Trp), cytoplasmic + 23 tRNA(Met), cytoplasmic + 11 tRNA(Cys), cytoplasmic + 29 tRNA(His), cytoplasmic + 34 tRNA(Tyr), cytoplasmic + 95 tRNA(Ala), cytoplasmic + 89 tRNA(Asn), cytoplasmic + 61 tRNA(Gln), cytoplasmic + 86 tRNA(Gly), cytoplasmic + 185 tRNA(Lys), cytoplasmic + 72 tRNA(Phe), cytoplasmic + 48 tRNA(Pro), cytoplasmic + 156 tRNA(Ser), cytoplasmic + 95 tRNA(Thr), cytoplasmic + 130 tRNA(Asp), cytoplasmic + 55 s_1583 + 143 s_1591 + KLMA 50291 peptide  (cytoplasm)

17041. r_KLMA_50311_peptide_translation
   1035 ATP + 2070 H2O + 1035 GTP + 25 Val-tRNA(Val) + 29 Ile-tRNA(Ile) + 55 Leu-tRNA(Leu) + 2 Trp-tRNA(Trp) + 7 Met-tRNA(Met) + 3 Cys-tRNA(Cys) + 9 His-tRNA(His) + 15 Tyr-tRNA(Tyr) + 39 Ala-tRNA(Ala) + 23 Asn-tRNA(Asn) + 20 Gln-tRNA(Gln) + 26 Gly-tRNA(Gly) + 74 Lys-tRNA(Lys) + 17 Phe-tRNA(Phe) + 15 Pro-tRNA(Pro) + 37 Ser-tRNA(Ser) + 17 Thr-tRNA(Thr) + 34 Asp-tRNA(Asp) + 18 s_0428 + 52 s_0748 -> 2070 H+ + 1035 ADP + 2070 phosphate + 1035 GDP + 25 tRNA(Val), cytoplasmic + 29 tRNA(Ile), cytoplasmic + 55 tRNA(Leu), cytoplasmic + 2 tRNA(Trp), cytoplasmic + 7 tRNA(Met), cytoplasmic + 3 tRNA(Cys), cytoplasmic + 9 tRNA(His), cytoplasmic + 15 tRNA(Tyr), cytoplasmic + 39 tRNA(Ala), cytoplasmic + 23 tRNA(Asn), cytoplasmic + 20 tRNA(Gln), cytoplasmic + 26 tRNA(Gly), cytoplasmic + 74 tRNA(Lys), cytoplasmic + 17 tRNA(Phe), cytoplasmic + 15 tRNA(Pro), cytoplasmic + 37 tRNA(Ser), cytoplasmic + 17 tRNA(Thr), cytoplasmic + 34 tRNA(Asp), cytoplasmic + 18 s_1583 + 52 s_1591 + KLMA 50311 peptide  (cytoplasm)

17042. r_KLMA_50356_peptide_translation
   1475 ATP + 2950 H2O + 1475 GTP + 62 Val-tRNA(Val) + 45 Ile-tRNA(Ile) + 71 Leu-tRNA(Leu) + 16 Trp-tRNA(Trp) + 15 Met-tRNA(Met) + 15 Cys-tRNA(Cys) + 13 His-tRNA(His) + 15 Tyr-tRNA(Tyr) + 30 Ala-tRNA(Ala) + 40 Asn-tRNA(Asn) + 25 Gln-tRNA(Gln) + 44 Gly-tRNA(Gly) + 56 Lys-tRNA(Lys) + 29 Phe-tRNA(Phe) + 19 Pro-tRNA(Pro) + 61 Ser-tRNA(Ser) + 50 Thr-tRNA(Thr) + 53 Asp-tRNA(Asp) + 32 s_0428 + 46 s_0748 -> 2950 H+ + 1475 ADP + 2950 phosphate + 1475 GDP + 62 tRNA(Val), cytoplasmic + 45 tRNA(Ile), cytoplasmic + 71 tRNA(Leu), cytoplasmic + 16 tRNA(Trp), cytoplasmic + 15 tRNA(Met), cytoplasmic + 15 tRNA(Cys), cytoplasmic + 13 tRNA(His), cytoplasmic + 15 tRNA(Tyr), cytoplasmic + 30 tRNA(Ala), cytoplasmic + 40 tRNA(Asn), cytoplasmic + 25 tRNA(Gln), cytoplasmic + 44 tRNA(Gly), cytoplasmic + 56 tRNA(Lys), cytoplasmic + 29 tRNA(Phe), cytoplasmic + 19 tRNA(Pro), cytoplasmic + 61 tRNA(Ser), cytoplasmic + 50 tRNA(Thr), cytoplasmic + 53 tRNA(Asp), cytoplasmic + 32 s_1583 + 46 s_1591 + KLMA 50356 peptide  (cytoplasm)

17043. r_KLMA_50378_peptide_translation
   1061 ATP + 2122 H2O + 1061 GTP + 28 Val-tRNA(Val) + 25 Ile-tRNA(Ile) + 48 Leu-tRNA(Leu) + 5 Trp-tRNA(Trp) + 8 Met-tRNA(Met) + 2 Cys-tRNA(Cys) + 2 His-tRNA(His) + 13 Tyr-tRNA(Tyr) + 56 Ala-tRNA(Ala) + 26 Asn-tRNA(Asn) + 28 Gln-tRNA(Gln) + 29 Gly-tRNA(Gly) + 50 Lys-tRNA(Lys) + 13 Phe-tRNA(Phe) + 23 Pro-tRNA(Pro) + 40 Ser-tRNA(Ser) + 27 Thr-tRNA(Thr) + 32 Asp-tRNA(Asp) + 32 s_0428 + 43 s_0748 -> 2122 H+ + 1061 ADP + 2122 phosphate + 1061 GDP + 28 tRNA(Val), cytoplasmic + 25 tRNA(Ile), cytoplasmic + 48 tRNA(Leu), cytoplasmic + 5 tRNA(Trp), cytoplasmic + 8 tRNA(Met), cytoplasmic + 2 tRNA(Cys), cytoplasmic + 2 tRNA(His), cytoplasmic + 13 tRNA(Tyr), cytoplasmic + 56 tRNA(Ala), cytoplasmic + 26 tRNA(Asn), cytoplasmic + 28 tRNA(Gln), cytoplasmic + 29 tRNA(Gly), cytoplasmic + 50 tRNA(Lys), cytoplasmic + 13 tRNA(Phe), cytoplasmic + 23 tRNA(Pro), cytoplasmic + 40 tRNA(Ser), cytoplasmic + 27 tRNA(Thr), cytoplasmic + 32 tRNA(Asp), cytoplasmic + 32 s_1583 + 43 s_1591 + KLMA 50378 peptide  (cytoplasm)

17044. r_KLMA_50385_peptide_translation
   489 ATP + 978 H2O + 489 GTP + 16 Val-tRNA(Val) + 11 Ile-tRNA(Ile) + 14 Leu-tRNA(Leu) + 3 Trp-tRNA(Trp) + 6 Met-tRNA(Met) + 3 His-tRNA(His) + 9 Tyr-tRNA(Tyr) + 11 Ala-tRNA(Ala) + 14 Asn-tRNA(Asn) + 11 Gln-tRNA(Gln) + 12 Gly-tRNA(Gly) + 35 Lys-tRNA(Lys) + 6 Phe-tRNA(Phe) + 4 Pro-tRNA(Pro) + 18 Ser-tRNA(Ser) + 7 Thr-tRNA(Thr) + 19 Asp-tRNA(Asp) + 17 s_0428 + 28 s_0748 -> 978 H+ + 489 ADP + 978 phosphate + 489 GDP + 16 tRNA(Val), cytoplasmic + 11 tRNA(Ile), cytoplasmic + 14 tRNA(Leu), cytoplasmic + 3 tRNA(Trp), cytoplasmic + 6 tRNA(Met), cytoplasmic + 3 tRNA(His), cytoplasmic + 9 tRNA(Tyr), cytoplasmic + 11 tRNA(Ala), cytoplasmic + 14 tRNA(Asn), cytoplasmic + 11 tRNA(Gln), cytoplasmic + 12 tRNA(Gly), cytoplasmic + 35 tRNA(Lys), cytoplasmic + 6 tRNA(Phe), cytoplasmic + 4 tRNA(Pro), cytoplasmic + 18 tRNA(Ser), cytoplasmic + 7 tRNA(Thr), cytoplasmic + 19 tRNA(Asp), cytoplasmic + 17 s_1583 + 28 s_1591 + KLMA 50385 peptide  (cytoplasm)

17045. r_KLMA_50418_peptide_translation
   819 ATP + 1638 H2O + 819 GTP + 20 Val-tRNA(Val) + 21 Ile-tRNA(Ile) + 48 Leu-tRNA(Leu) + 3 Trp-tRNA(Trp) + 8 Met-tRNA(Met) + 2 Cys-tRNA(Cys) + 8 His-tRNA(His) + 24 Tyr-tRNA(Tyr) + 31 Ala-tRNA(Ala) + 15 Asn-tRNA(Asn) + 14 Gln-tRNA(Gln) + 18 Gly-tRNA(Gly) + 32 Lys-tRNA(Lys) + 15 Phe-tRNA(Phe) + 11 Pro-tRNA(Pro) + 29 Ser-tRNA(Ser) + 27 Thr-tRNA(Thr) + 24 Asp-tRNA(Asp) + 18 s_0428 + 41 s_0748 -> 1638 H+ + 819 ADP + 1638 phosphate + 819 GDP + 20 tRNA(Val), cytoplasmic + 21 tRNA(Ile), cytoplasmic + 48 tRNA(Leu), cytoplasmic + 3 tRNA(Trp), cytoplasmic + 8 tRNA(Met), cytoplasmic + 2 tRNA(Cys), cytoplasmic + 8 tRNA(His), cytoplasmic + 24 tRNA(Tyr), cytoplasmic + 31 tRNA(Ala), cytoplasmic + 15 tRNA(Asn), cytoplasmic + 14 tRNA(Gln), cytoplasmic + 18 tRNA(Gly), cytoplasmic + 32 tRNA(Lys), cytoplasmic + 15 tRNA(Phe), cytoplasmic + 11 tRNA(Pro), cytoplasmic + 29 tRNA(Ser), cytoplasmic + 27 tRNA(Thr), cytoplasmic + 24 tRNA(Asp), cytoplasmic + 18 s_1583 + 41 s_1591 + KLMA 50418 peptide  (cytoplasm)

17046. r_KLMA_50424_peptide_translation
   2417 ATP + 4834 H2O + 2417 GTP + 74 Val-tRNA(Val) + 65 Ile-tRNA(Ile) + 142 Leu-tRNA(Leu) + 8 Trp-tRNA(Trp) + 18 Met-tRNA(Met) + 16 Cys-tRNA(Cys) + 24 His-tRNA(His) + 47 Tyr-tRNA(Tyr) + 59 Ala-tRNA(Ala) + 62 Asn-tRNA(Asn) + 48 Gln-tRNA(Gln) + 52 Gly-tRNA(Gly) + 110 Lys-tRNA(Lys) + 73 Phe-tRNA(Phe) + 52 Pro-tRNA(Pro) + 116 Ser-tRNA(Ser) + 63 Thr-tRNA(Thr) + 53 Asp-tRNA(Asp) + 34 s_0428 + 92 s_0748 -> 4834 H+ + 2417 ADP + 4834 phosphate + 2417 GDP + 74 tRNA(Val), cytoplasmic + 65 tRNA(Ile), cytoplasmic + 142 tRNA(Leu), cytoplasmic + 8 tRNA(Trp), cytoplasmic + 18 tRNA(Met), cytoplasmic + 16 tRNA(Cys), cytoplasmic + 24 tRNA(His), cytoplasmic + 47 tRNA(Tyr), cytoplasmic + 59 tRNA(Ala), cytoplasmic + 62 tRNA(Asn), cytoplasmic + 48 tRNA(Gln), cytoplasmic + 52 tRNA(Gly), cytoplasmic + 110 tRNA(Lys), cytoplasmic + 73 tRNA(Phe), cytoplasmic + 52 tRNA(Pro), cytoplasmic + 116 tRNA(Ser), cytoplasmic + 63 tRNA(Thr), cytoplasmic + 53 tRNA(Asp), cytoplasmic + 34 s_1583 + 92 s_1591 + KLMA 50424 peptide  (cytoplasm)

17047. r_KLMA_50430_peptide_translation
   1797 ATP + 3594 H2O + 1797 GTP + 54 Val-tRNA(Val) + 34 Ile-tRNA(Ile) + 75 Leu-tRNA(Leu) + 3 Trp-tRNA(Trp) + 20 Met-tRNA(Met) + 2 Cys-tRNA(Cys) + 9 His-tRNA(His) + 11 Tyr-tRNA(Tyr) + 69 Ala-tRNA(Ala) + 36 Asn-tRNA(Asn) + 48 Gln-tRNA(Gln) + 52 Gly-tRNA(Gly) + 97 Lys-tRNA(Lys) + 46 Phe-tRNA(Phe) + 31 Pro-tRNA(Pro) + 65 Ser-tRNA(Ser) + 35 Thr-tRNA(Thr) + 76 Asp-tRNA(Asp) + 49 s_0428 + 86 s_0748 -> 3594 H+ + 1797 ADP + 3594 phosphate + 1797 GDP + 54 tRNA(Val), cytoplasmic + 34 tRNA(Ile), cytoplasmic + 75 tRNA(Leu), cytoplasmic + 3 tRNA(Trp), cytoplasmic + 20 tRNA(Met), cytoplasmic + 2 tRNA(Cys), cytoplasmic + 9 tRNA(His), cytoplasmic + 11 tRNA(Tyr), cytoplasmic + 69 tRNA(Ala), cytoplasmic + 36 tRNA(Asn), cytoplasmic + 48 tRNA(Gln), cytoplasmic + 52 tRNA(Gly), cytoplasmic + 97 tRNA(Lys), cytoplasmic + 46 tRNA(Phe), cytoplasmic + 31 tRNA(Pro), cytoplasmic + 65 tRNA(Ser), cytoplasmic + 35 tRNA(Thr), cytoplasmic + 76 tRNA(Asp), cytoplasmic + 49 s_1583 + 86 s_1591 + KLMA 50430 peptide  (cytoplasm)

17048. r_KLMA_50445_peptide_translation
   1211 ATP + 2422 H2O + 1211 GTP + 35 Val-tRNA(Val) + 29 Ile-tRNA(Ile) + 57 Leu-tRNA(Leu) + 4 Trp-tRNA(Trp) + 8 Met-tRNA(Met) + 4 Cys-tRNA(Cys) + 8 His-tRNA(His) + 23 Tyr-tRNA(Tyr) + 38 Ala-tRNA(Ala) + 24 Asn-tRNA(Asn) + 28 Gln-tRNA(Gln) + 25 Gly-tRNA(Gly) + 70 Lys-tRNA(Lys) + 22 Phe-tRNA(Phe) + 25 Pro-tRNA(Pro) + 36 Ser-tRNA(Ser) + 22 Thr-tRNA(Thr) + 50 Asp-tRNA(Asp) + 28 s_0428 + 69 s_0748 -> 2422 H+ + 1211 ADP + 2422 phosphate + 1211 GDP + 35 tRNA(Val), cytoplasmic + 29 tRNA(Ile), cytoplasmic + 57 tRNA(Leu), cytoplasmic + 4 tRNA(Trp), cytoplasmic + 8 tRNA(Met), cytoplasmic + 4 tRNA(Cys), cytoplasmic + 8 tRNA(His), cytoplasmic + 23 tRNA(Tyr), cytoplasmic + 38 tRNA(Ala), cytoplasmic + 24 tRNA(Asn), cytoplasmic + 28 tRNA(Gln), cytoplasmic + 25 tRNA(Gly), cytoplasmic + 70 tRNA(Lys), cytoplasmic + 22 tRNA(Phe), cytoplasmic + 25 tRNA(Pro), cytoplasmic + 36 tRNA(Ser), cytoplasmic + 22 tRNA(Thr), cytoplasmic + 50 tRNA(Asp), cytoplasmic + 28 s_1583 + 69 s_1591 + KLMA 50445 peptide  (cytoplasm)

17049. r_KLMA_50466_peptide_translation
   863 ATP + 1726 H2O + 863 GTP + 43 Val-tRNA(Val) + 24 Ile-tRNA(Ile) + 36 Leu-tRNA(Leu) + 8 Trp-tRNA(Trp) + 15 Met-tRNA(Met) + 10 Cys-tRNA(Cys) + 11 His-tRNA(His) + 5 Tyr-tRNA(Tyr) + 25 Ala-tRNA(Ala) + 30 Asn-tRNA(Asn) + 12 Gln-tRNA(Gln) + 39 Gly-tRNA(Gly) + 19 Lys-tRNA(Lys) + 18 Phe-tRNA(Phe) + 16 Pro-tRNA(Pro) + 34 Ser-tRNA(Ser) + 20 Thr-tRNA(Thr) + 28 Asp-tRNA(Asp) + 3 s_0428 + 35 s_0748 -> 1726 H+ + 863 ADP + 1726 phosphate + 863 GDP + 43 tRNA(Val), cytoplasmic + 24 tRNA(Ile), cytoplasmic + 36 tRNA(Leu), cytoplasmic + 8 tRNA(Trp), cytoplasmic + 15 tRNA(Met), cytoplasmic + 10 tRNA(Cys), cytoplasmic + 11 tRNA(His), cytoplasmic + 5 tRNA(Tyr), cytoplasmic + 25 tRNA(Ala), cytoplasmic + 30 tRNA(Asn), cytoplasmic + 12 tRNA(Gln), cytoplasmic + 39 tRNA(Gly), cytoplasmic + 19 tRNA(Lys), cytoplasmic + 18 tRNA(Phe), cytoplasmic + 16 tRNA(Pro), cytoplasmic + 34 tRNA(Ser), cytoplasmic + 20 tRNA(Thr), cytoplasmic + 28 tRNA(Asp), cytoplasmic + 3 s_1583 + 35 s_1591 + KLMA 50466 peptide  (cytoplasm)

17050. r_KLMA_50473_peptide_translation
   511 ATP + 1022 H2O + 511 GTP + 19 Val-tRNA(Val) + 18 Ile-tRNA(Ile) + 16 Leu-tRNA(Leu) + Trp-tRNA(Trp) + 3 Met-tRNA(Met) + 10 His-tRNA(His) + 7 Tyr-tRNA(Tyr) + 24 Ala-tRNA(Ala) + 12 Asn-tRNA(Asn) + 8 Gln-tRNA(Gln) + 35 Gly-tRNA(Gly) + 20 Lys-tRNA(Lys) + 5 Phe-tRNA(Phe) + 11 Pro-tRNA(Pro) + 14 Ser-tRNA(Ser) + 10 Thr-tRNA(Thr) + 9 Asp-tRNA(Asp) + 25 s_0428 + 8 s_0748 -> 1022 H+ + 511 ADP + 1022 phosphate + 511 GDP + 19 tRNA(Val), cytoplasmic + 18 tRNA(Ile), cytoplasmic + 16 tRNA(Leu), cytoplasmic + tRNA(Trp), cytoplasmic + 3 tRNA(Met), cytoplasmic + 10 tRNA(His), cytoplasmic + 7 tRNA(Tyr), cytoplasmic + 24 tRNA(Ala), cytoplasmic + 12 tRNA(Asn), cytoplasmic + 8 tRNA(Gln), cytoplasmic + 35 tRNA(Gly), cytoplasmic + 20 tRNA(Lys), cytoplasmic + 5 tRNA(Phe), cytoplasmic + 11 tRNA(Pro), cytoplasmic + 14 tRNA(Ser), cytoplasmic + 10 tRNA(Thr), cytoplasmic + 9 tRNA(Asp), cytoplasmic + 25 s_1583 + 8 s_1591 + KLMA 50473 peptide  (cytoplasm)

17051. r_KLMA_50474_peptide_translation
   137 ATP + 274 H2O + 137 GTP + Val-tRNA(Val) + Ile-tRNA(Ile) + 3 Leu-tRNA(Leu) + 3 Met-tRNA(Met) + 5 His-tRNA(His) + 2 Tyr-tRNA(Tyr) + 11 Ala-tRNA(Ala) + 4 Asn-tRNA(Asn) + Gln-tRNA(Gln) + 3 Gly-tRNA(Gly) + 15 Lys-tRNA(Lys) + 3 Phe-tRNA(Phe) + 2 Pro-tRNA(Pro) + 2 Ser-tRNA(Ser) + 4 Thr-tRNA(Thr) + Asp-tRNA(Asp) + 4 s_0428 + 3 s_0748 -> 274 H+ + 137 ADP + 274 phosphate + 137 GDP + tRNA(Val), cytoplasmic + tRNA(Ile), cytoplasmic + 3 tRNA(Leu), cytoplasmic + 3 tRNA(Met), cytoplasmic + 5 tRNA(His), cytoplasmic + 2 tRNA(Tyr), cytoplasmic + 11 tRNA(Ala), cytoplasmic + 4 tRNA(Asn), cytoplasmic + tRNA(Gln), cytoplasmic + 3 tRNA(Gly), cytoplasmic + 15 tRNA(Lys), cytoplasmic + 3 tRNA(Phe), cytoplasmic + 2 tRNA(Pro), cytoplasmic + 2 tRNA(Ser), cytoplasmic + 4 tRNA(Thr), cytoplasmic + tRNA(Asp), cytoplasmic + 4 s_1583 + 3 s_1591 + KLMA 50474 peptide  (cytoplasm)

17052. r_KLMA_50487_peptide_translation
   1875 ATP + 3750 H2O + 1875 GTP + 75 Val-tRNA(Val) + 55 Ile-tRNA(Ile) + 97 Leu-tRNA(Leu) + 19 Trp-tRNA(Trp) + 19 Met-tRNA(Met) + 13 Cys-tRNA(Cys) + 20 His-tRNA(His) + 17 Tyr-tRNA(Tyr) + 47 Ala-tRNA(Ala) + 38 Asn-tRNA(Asn) + 34 Gln-tRNA(Gln) + 55 Gly-tRNA(Gly) + 85 Lys-tRNA(Lys) + 38 Phe-tRNA(Phe) + 20 Pro-tRNA(Pro) + 78 Ser-tRNA(Ser) + 56 Thr-tRNA(Thr) + 67 Asp-tRNA(Asp) + 36 s_0428 + 68 s_0748 -> 3750 H+ + 1875 ADP + 3750 phosphate + 1875 GDP + 75 tRNA(Val), cytoplasmic + 55 tRNA(Ile), cytoplasmic + 97 tRNA(Leu), cytoplasmic + 19 tRNA(Trp), cytoplasmic + 19 tRNA(Met), cytoplasmic + 13 tRNA(Cys), cytoplasmic + 20 tRNA(His), cytoplasmic + 17 tRNA(Tyr), cytoplasmic + 47 tRNA(Ala), cytoplasmic + 38 tRNA(Asn), cytoplasmic + 34 tRNA(Gln), cytoplasmic + 55 tRNA(Gly), cytoplasmic + 85 tRNA(Lys), cytoplasmic + 38 tRNA(Phe), cytoplasmic + 20 tRNA(Pro), cytoplasmic + 78 tRNA(Ser), cytoplasmic + 56 tRNA(Thr), cytoplasmic + 67 tRNA(Asp), cytoplasmic + 36 s_1583 + 68 s_1591 + KLMA 50487 peptide  (cytoplasm)

17053. r_KLMA_50559_peptide_translation
   305 ATP + 610 H2O + 305 GTP + 9 Val-tRNA(Val) + 9 Ile-tRNA(Ile) + 14 Leu-tRNA(Leu) + 2 Met-tRNA(Met) + 4 Cys-tRNA(Cys) + 5 His-tRNA(His) + 5 Tyr-tRNA(Tyr) + 5 Ala-tRNA(Ala) + 5 Asn-tRNA(Asn) + 7 Gln-tRNA(Gln) + 13 Gly-tRNA(Gly) + 25 Lys-tRNA(Lys) + 4 Phe-tRNA(Phe) + 4 Pro-tRNA(Pro) + 7 Ser-tRNA(Ser) + 12 Thr-tRNA(Thr) + 8 Asp-tRNA(Asp) + 7 s_0428 + 7 s_0748 -> 610 H+ + 305 ADP + 610 phosphate + 305 GDP + 9 tRNA(Val), cytoplasmic + 9 tRNA(Ile), cytoplasmic + 14 tRNA(Leu), cytoplasmic + 2 tRNA(Met), cytoplasmic + 4 tRNA(Cys), cytoplasmic + 5 tRNA(His), cytoplasmic + 5 tRNA(Tyr), cytoplasmic + 5 tRNA(Ala), cytoplasmic + 5 tRNA(Asn), cytoplasmic + 7 tRNA(Gln), cytoplasmic + 13 tRNA(Gly), cytoplasmic + 25 tRNA(Lys), cytoplasmic + 4 tRNA(Phe), cytoplasmic + 4 tRNA(Pro), cytoplasmic + 7 tRNA(Ser), cytoplasmic + 12 tRNA(Thr), cytoplasmic + 8 tRNA(Asp), cytoplasmic + 7 s_1583 + 7 s_1591 + KLMA 50559 peptide  (cytoplasm)

17054. r_KLMA_50616_peptide_translation
   1521 ATP + 3042 H2O + 1521 GTP + 32 Val-tRNA(Val) + 44 Ile-tRNA(Ile) + 57 Leu-tRNA(Leu) + 2 Trp-tRNA(Trp) + 17 Met-tRNA(Met) + 6 Cys-tRNA(Cys) + 16 His-tRNA(His) + 26 Tyr-tRNA(Tyr) + 23 Ala-tRNA(Ala) + 55 Asn-tRNA(Asn) + 32 Gln-tRNA(Gln) + 42 Gly-tRNA(Gly) + 75 Lys-tRNA(Lys) + 28 Phe-tRNA(Phe) + 26 Pro-tRNA(Pro) + 66 Ser-tRNA(Ser) + 42 Thr-tRNA(Thr) + 61 Asp-tRNA(Asp) + 37 s_0428 + 73 s_0748 -> 3042 H+ + 1521 ADP + 3042 phosphate + 1521 GDP + 32 tRNA(Val), cytoplasmic + 44 tRNA(Ile), cytoplasmic + 57 tRNA(Leu), cytoplasmic + 2 tRNA(Trp), cytoplasmic + 17 tRNA(Met), cytoplasmic + 6 tRNA(Cys), cytoplasmic + 16 tRNA(His), cytoplasmic + 26 tRNA(Tyr), cytoplasmic + 23 tRNA(Ala), cytoplasmic + 55 tRNA(Asn), cytoplasmic + 32 tRNA(Gln), cytoplasmic + 42 tRNA(Gly), cytoplasmic + 75 tRNA(Lys), cytoplasmic + 28 tRNA(Phe), cytoplasmic + 26 tRNA(Pro), cytoplasmic + 66 tRNA(Ser), cytoplasmic + 42 tRNA(Thr), cytoplasmic + 61 tRNA(Asp), cytoplasmic + 37 s_1583 + 73 s_1591 + KLMA 50616 peptide  (cytoplasm)

17055. r_KLMA_50618_peptide_translation
   1231 ATP + 2462 H2O + 1231 GTP + 17 Val-tRNA(Val) + 29 Ile-tRNA(Ile) + 44 Leu-tRNA(Leu) + 5 Trp-tRNA(Trp) + 15 Met-tRNA(Met) + 7 Cys-tRNA(Cys) + 10 His-tRNA(His) + 26 Tyr-tRNA(Tyr) + 36 Ala-tRNA(Ala) + 48 Asn-tRNA(Asn) + 19 Gln-tRNA(Gln) + 17 Gly-tRNA(Gly) + 76 Lys-tRNA(Lys) + 25 Phe-tRNA(Phe) + 6 Pro-tRNA(Pro) + 58 Ser-tRNA(Ser) + 31 Thr-tRNA(Thr) + 59 Asp-tRNA(Asp) + 28 s_0428 + 59 s_0748 -> 2462 H+ + 1231 ADP + 2462 phosphate + 1231 GDP + 17 tRNA(Val), cytoplasmic + 29 tRNA(Ile), cytoplasmic + 44 tRNA(Leu), cytoplasmic + 5 tRNA(Trp), cytoplasmic + 15 tRNA(Met), cytoplasmic + 7 tRNA(Cys), cytoplasmic + 10 tRNA(His), cytoplasmic + 26 tRNA(Tyr), cytoplasmic + 36 tRNA(Ala), cytoplasmic + 48 tRNA(Asn), cytoplasmic + 19 tRNA(Gln), cytoplasmic + 17 tRNA(Gly), cytoplasmic + 76 tRNA(Lys), cytoplasmic + 25 tRNA(Phe), cytoplasmic + 6 tRNA(Pro), cytoplasmic + 58 tRNA(Ser), cytoplasmic + 31 tRNA(Thr), cytoplasmic + 59 tRNA(Asp), cytoplasmic + 28 s_1583 + 59 s_1591 + KLMA 50618 peptide  (cytoplasm)

17056. r_KLMA_60008_peptide_translation
   1813 ATP + 3626 H2O + 1813 GTP + 36 Val-tRNA(Val) + 68 Ile-tRNA(Ile) + 110 Leu-tRNA(Leu) + 7 Trp-tRNA(Trp) + 30 Met-tRNA(Met) + 6 Cys-tRNA(Cys) + 20 His-tRNA(His) + 40 Tyr-tRNA(Tyr) + 33 Ala-tRNA(Ala) + 62 Asn-tRNA(Asn) + 26 Gln-tRNA(Gln) + 33 Gly-tRNA(Gly) + 59 Lys-tRNA(Lys) + 64 Phe-tRNA(Phe) + 29 Pro-tRNA(Pro) + 66 Ser-tRNA(Ser) + 45 Thr-tRNA(Thr) + 55 Asp-tRNA(Asp) + 50 s_0428 + 67 s_0748 -> 3626 H+ + 1813 ADP + 3626 phosphate + 1813 GDP + 36 tRNA(Val), cytoplasmic + 68 tRNA(Ile), cytoplasmic + 110 tRNA(Leu), cytoplasmic + 7 tRNA(Trp), cytoplasmic + 30 tRNA(Met), cytoplasmic + 6 tRNA(Cys), cytoplasmic + 20 tRNA(His), cytoplasmic + 40 tRNA(Tyr), cytoplasmic + 33 tRNA(Ala), cytoplasmic + 62 tRNA(Asn), cytoplasmic + 26 tRNA(Gln), cytoplasmic + 33 tRNA(Gly), cytoplasmic + 59 tRNA(Lys), cytoplasmic + 64 tRNA(Phe), cytoplasmic + 29 tRNA(Pro), cytoplasmic + 66 tRNA(Ser), cytoplasmic + 45 tRNA(Thr), cytoplasmic + 55 tRNA(Asp), cytoplasmic + 50 s_1583 + 67 s_1591 + KLMA 60008 peptide  (cytoplasm)

17057. r_KLMA_60025_peptide_translation
   325 ATP + 650 H2O + 325 GTP + 7 Val-tRNA(Val) + 7 Ile-tRNA(Ile) + 19 Leu-tRNA(Leu) + 5 Met-tRNA(Met) + 3 His-tRNA(His) + 3 Tyr-tRNA(Tyr) + 9 Ala-tRNA(Ala) + 6 Asn-tRNA(Asn) + 13 Gln-tRNA(Gln) + 12 Gly-tRNA(Gly) + 21 Lys-tRNA(Lys) + Phe-tRNA(Phe) + 5 Pro-tRNA(Pro) + 15 Ser-tRNA(Ser) + 9 Thr-tRNA(Thr) + 5 Asp-tRNA(Asp) + 11 s_0428 + 11 s_0748 -> 650 H+ + 325 ADP + 650 phosphate + 325 GDP + 7 tRNA(Val), cytoplasmic + 7 tRNA(Ile), cytoplasmic + 19 tRNA(Leu), cytoplasmic + 5 tRNA(Met), cytoplasmic + 3 tRNA(His), cytoplasmic + 3 tRNA(Tyr), cytoplasmic + 9 tRNA(Ala), cytoplasmic + 6 tRNA(Asn), cytoplasmic + 13 tRNA(Gln), cytoplasmic + 12 tRNA(Gly), cytoplasmic + 21 tRNA(Lys), cytoplasmic + tRNA(Phe), cytoplasmic + 5 tRNA(Pro), cytoplasmic + 15 tRNA(Ser), cytoplasmic + 9 tRNA(Thr), cytoplasmic + 5 tRNA(Asp), cytoplasmic + 11 s_1583 + 11 s_1591 + KLMA 60025 peptide  (cytoplasm)

17058. r_KLMA_60062_peptide_translation
   369 ATP + 738 H2O + 369 GTP + 14 Val-tRNA(Val) + 9 Ile-tRNA(Ile) + 20 Leu-tRNA(Leu) + 2 Trp-tRNA(Trp) + 6 Met-tRNA(Met) + 2 Cys-tRNA(Cys) + 9 His-tRNA(His) + 9 Tyr-tRNA(Tyr) + 8 Ala-tRNA(Ala) + 6 Asn-tRNA(Asn) + 10 Gln-tRNA(Gln) + 5 Gly-tRNA(Gly) + 18 Lys-tRNA(Lys) + 5 Phe-tRNA(Phe) + 5 Pro-tRNA(Pro) + 8 Ser-tRNA(Ser) + 11 Thr-tRNA(Thr) + 14 Asp-tRNA(Asp) + 15 s_0428 + 8 s_0748 -> 738 H+ + 369 ADP + 738 phosphate + 369 GDP + 14 tRNA(Val), cytoplasmic + 9 tRNA(Ile), cytoplasmic + 20 tRNA(Leu), cytoplasmic + 2 tRNA(Trp), cytoplasmic + 6 tRNA(Met), cytoplasmic + 2 tRNA(Cys), cytoplasmic + 9 tRNA(His), cytoplasmic + 9 tRNA(Tyr), cytoplasmic + 8 tRNA(Ala), cytoplasmic + 6 tRNA(Asn), cytoplasmic + 10 tRNA(Gln), cytoplasmic + 5 tRNA(Gly), cytoplasmic + 18 tRNA(Lys), cytoplasmic + 5 tRNA(Phe), cytoplasmic + 5 tRNA(Pro), cytoplasmic + 8 tRNA(Ser), cytoplasmic + 11 tRNA(Thr), cytoplasmic + 14 tRNA(Asp), cytoplasmic + 15 s_1583 + 8 s_1591 + KLMA 60062 peptide  (cytoplasm)

17059. r_KLMA_60069_peptide_translation
   511 ATP + 1022 H2O + 511 GTP + 20 Val-tRNA(Val) + 17 Ile-tRNA(Ile) + 18 Leu-tRNA(Leu) + 5 Trp-tRNA(Trp) + 3 Met-tRNA(Met) + Cys-tRNA(Cys) + 4 His-tRNA(His) + 10 Tyr-tRNA(Tyr) + 32 Ala-tRNA(Ala) + 10 Asn-tRNA(Asn) + 12 Gln-tRNA(Gln) + 12 Gly-tRNA(Gly) + 8 Lys-tRNA(Lys) + 5 Phe-tRNA(Phe) + 16 Pro-tRNA(Pro) + 14 Ser-tRNA(Ser) + 15 Thr-tRNA(Thr) + 12 Asp-tRNA(Asp) + 15 s_0428 + 26 s_0748 -> 1022 H+ + 511 ADP + 1022 phosphate + 511 GDP + 20 tRNA(Val), cytoplasmic + 17 tRNA(Ile), cytoplasmic + 18 tRNA(Leu), cytoplasmic + 5 tRNA(Trp), cytoplasmic + 3 tRNA(Met), cytoplasmic + tRNA(Cys), cytoplasmic + 4 tRNA(His), cytoplasmic + 10 tRNA(Tyr), cytoplasmic + 32 tRNA(Ala), cytoplasmic + 10 tRNA(Asn), cytoplasmic + 12 tRNA(Gln), cytoplasmic + 12 tRNA(Gly), cytoplasmic + 8 tRNA(Lys), cytoplasmic + 5 tRNA(Phe), cytoplasmic + 16 tRNA(Pro), cytoplasmic + 14 tRNA(Ser), cytoplasmic + 15 tRNA(Thr), cytoplasmic + 12 tRNA(Asp), cytoplasmic + 15 s_1583 + 26 s_1591 + KLMA 60069 peptide  (cytoplasm)

17060. r_KLMA_60122_peptide_translation
   4995 ATP + 9990 H2O + 4995 GTP + 150 Val-tRNA(Val) + 175 Ile-tRNA(Ile) + 323 Leu-tRNA(Leu) + 19 Trp-tRNA(Trp) + 51 Met-tRNA(Met) + 27 Cys-tRNA(Cys) + 47 His-tRNA(His) + 96 Tyr-tRNA(Tyr) + 126 Ala-tRNA(Ala) + 136 Asn-tRNA(Asn) + 96 Gln-tRNA(Gln) + 74 Gly-tRNA(Gly) + 174 Lys-tRNA(Lys) + 124 Phe-tRNA(Phe) + 76 Pro-tRNA(Pro) + 229 Ser-tRNA(Ser) + 126 Thr-tRNA(Thr) + 148 Asp-tRNA(Asp) + 125 s_0428 + 175 s_0748 -> 9990 H+ + 4995 ADP + 9990 phosphate + 4995 GDP + 150 tRNA(Val), cytoplasmic + 175 tRNA(Ile), cytoplasmic + 323 tRNA(Leu), cytoplasmic + 19 tRNA(Trp), cytoplasmic + 51 tRNA(Met), cytoplasmic + 27 tRNA(Cys), cytoplasmic + 47 tRNA(His), cytoplasmic + 96 tRNA(Tyr), cytoplasmic + 126 tRNA(Ala), cytoplasmic + 136 tRNA(Asn), cytoplasmic + 96 tRNA(Gln), cytoplasmic + 74 tRNA(Gly), cytoplasmic + 174 tRNA(Lys), cytoplasmic + 124 tRNA(Phe), cytoplasmic + 76 tRNA(Pro), cytoplasmic + 229 tRNA(Ser), cytoplasmic + 126 tRNA(Thr), cytoplasmic + 148 tRNA(Asp), cytoplasmic + 125 s_1583 + 175 s_1591 + KLMA 60122 peptide  (cytoplasm)

17061. r_KLMA_60136_peptide_translation
   587 ATP + 1174 H2O + 587 GTP + 13 Val-tRNA(Val) + 18 Ile-tRNA(Ile) + 28 Leu-tRNA(Leu) + 2 Trp-tRNA(Trp) + 8 Met-tRNA(Met) + 2 Cys-tRNA(Cys) + 9 His-tRNA(His) + 10 Tyr-tRNA(Tyr) + 15 Ala-tRNA(Ala) + 19 Asn-tRNA(Asn) + 12 Gln-tRNA(Gln) + 13 Gly-tRNA(Gly) + 27 Lys-tRNA(Lys) + 14 Phe-tRNA(Phe) + 15 Pro-tRNA(Pro) + 19 Ser-tRNA(Ser) + 13 Thr-tRNA(Thr) + 15 Asp-tRNA(Asp) + 19 s_0428 + 22 s_0748 -> 1174 H+ + 587 ADP + 1174 phosphate + 587 GDP + 13 tRNA(Val), cytoplasmic + 18 tRNA(Ile), cytoplasmic + 28 tRNA(Leu), cytoplasmic + 2 tRNA(Trp), cytoplasmic + 8 tRNA(Met), cytoplasmic + 2 tRNA(Cys), cytoplasmic + 9 tRNA(His), cytoplasmic + 10 tRNA(Tyr), cytoplasmic + 15 tRNA(Ala), cytoplasmic + 19 tRNA(Asn), cytoplasmic + 12 tRNA(Gln), cytoplasmic + 13 tRNA(Gly), cytoplasmic + 27 tRNA(Lys), cytoplasmic + 14 tRNA(Phe), cytoplasmic + 15 tRNA(Pro), cytoplasmic + 19 tRNA(Ser), cytoplasmic + 13 tRNA(Thr), cytoplasmic + 15 tRNA(Asp), cytoplasmic + 19 s_1583 + 22 s_1591 + KLMA 60136 peptide  (cytoplasm)

17062. r_KLMA_60146_peptide_translation
   715 ATP + 1430 H2O + 715 GTP + 19 Val-tRNA(Val) + 26 Ile-tRNA(Ile) + 24 Leu-tRNA(Leu) + 4 Trp-tRNA(Trp) + 12 Met-tRNA(Met) + 9 Cys-tRNA(Cys) + 12 His-tRNA(His) + 14 Tyr-tRNA(Tyr) + 22 Ala-tRNA(Ala) + 15 Asn-tRNA(Asn) + 16 Gln-tRNA(Gln) + 17 Gly-tRNA(Gly) + 33 Lys-tRNA(Lys) + 16 Phe-tRNA(Phe) + 17 Pro-tRNA(Pro) + 24 Ser-tRNA(Ser) + 13 Thr-tRNA(Thr) + 16 Asp-tRNA(Asp) + 17 s_0428 + 31 s_0748 -> 1430 H+ + 715 ADP + 1430 phosphate + 715 GDP + 19 tRNA(Val), cytoplasmic + 26 tRNA(Ile), cytoplasmic + 24 tRNA(Leu), cytoplasmic + 4 tRNA(Trp), cytoplasmic + 12 tRNA(Met), cytoplasmic + 9 tRNA(Cys), cytoplasmic + 12 tRNA(His), cytoplasmic + 14 tRNA(Tyr), cytoplasmic + 22 tRNA(Ala), cytoplasmic + 15 tRNA(Asn), cytoplasmic + 16 tRNA(Gln), cytoplasmic + 17 tRNA(Gly), cytoplasmic + 33 tRNA(Lys), cytoplasmic + 16 tRNA(Phe), cytoplasmic + 17 tRNA(Pro), cytoplasmic + 24 tRNA(Ser), cytoplasmic + 13 tRNA(Thr), cytoplasmic + 16 tRNA(Asp), cytoplasmic + 17 s_1583 + 31 s_1591 + KLMA 60146 peptide  (cytoplasm)

17063. r_KLMA_60153_peptide_translation
   3379 ATP + 6758 H2O + 3379 GTP + 111 Val-tRNA(Val) + 131 Ile-tRNA(Ile) + 227 Leu-tRNA(Leu) + 25 Trp-tRNA(Trp) + 36 Met-tRNA(Met) + 21 Cys-tRNA(Cys) + 31 His-tRNA(His) + 61 Tyr-tRNA(Tyr) + 82 Ala-tRNA(Ala) + 121 Asn-tRNA(Asn) + 65 Gln-tRNA(Gln) + 45 Gly-tRNA(Gly) + 126 Lys-tRNA(Lys) + 84 Phe-tRNA(Phe) + 42 Pro-tRNA(Pro) + 153 Ser-tRNA(Ser) + 98 Thr-tRNA(Thr) + 86 Asp-tRNA(Asp) + 45 s_0428 + 99 s_0748 -> 6758 H+ + 3379 ADP + 6758 phosphate + 3379 GDP + 111 tRNA(Val), cytoplasmic + 131 tRNA(Ile), cytoplasmic + 227 tRNA(Leu), cytoplasmic + 25 tRNA(Trp), cytoplasmic + 36 tRNA(Met), cytoplasmic + 21 tRNA(Cys), cytoplasmic + 31 tRNA(His), cytoplasmic + 61 tRNA(Tyr), cytoplasmic + 82 tRNA(Ala), cytoplasmic + 121 tRNA(Asn), cytoplasmic + 65 tRNA(Gln), cytoplasmic + 45 tRNA(Gly), cytoplasmic + 126 tRNA(Lys), cytoplasmic + 84 tRNA(Phe), cytoplasmic + 42 tRNA(Pro), cytoplasmic + 153 tRNA(Ser), cytoplasmic + 98 tRNA(Thr), cytoplasmic + 86 tRNA(Asp), cytoplasmic + 45 s_1583 + 99 s_1591 + KLMA 60153 peptide  (cytoplasm)

17064. r_KLMA_60172_peptide_translation
   881 ATP + 1762 H2O + 881 GTP + 22 Val-tRNA(Val) + 12 Ile-tRNA(Ile) + 31 Leu-tRNA(Leu) + 3 Trp-tRNA(Trp) + 7 Met-tRNA(Met) + 4 His-tRNA(His) + 3 Tyr-tRNA(Tyr) + 35 Ala-tRNA(Ala) + 10 Asn-tRNA(Asn) + 23 Gln-tRNA(Gln) + 21 Gly-tRNA(Gly) + 77 Lys-tRNA(Lys) + 6 Phe-tRNA(Phe) + 12 Pro-tRNA(Pro) + 42 Ser-tRNA(Ser) + 10 Thr-tRNA(Thr) + 29 Asp-tRNA(Asp) + 28 s_0428 + 65 s_0748 -> 1762 H+ + 881 ADP + 1762 phosphate + 881 GDP + 22 tRNA(Val), cytoplasmic + 12 tRNA(Ile), cytoplasmic + 31 tRNA(Leu), cytoplasmic + 3 tRNA(Trp), cytoplasmic + 7 tRNA(Met), cytoplasmic + 4 tRNA(His), cytoplasmic + 3 tRNA(Tyr), cytoplasmic + 35 tRNA(Ala), cytoplasmic + 10 tRNA(Asn), cytoplasmic + 23 tRNA(Gln), cytoplasmic + 21 tRNA(Gly), cytoplasmic + 77 tRNA(Lys), cytoplasmic + 6 tRNA(Phe), cytoplasmic + 12 tRNA(Pro), cytoplasmic + 42 tRNA(Ser), cytoplasmic + 10 tRNA(Thr), cytoplasmic + 29 tRNA(Asp), cytoplasmic + 28 s_1583 + 65 s_1591 + KLMA 60172 peptide  (cytoplasm)

17065. r_KLMA_60179_peptide_translation
   1475 ATP + 2950 H2O + 1475 GTP + 71 Val-tRNA(Val) + 32 Ile-tRNA(Ile) + 78 Leu-tRNA(Leu) + 5 Trp-tRNA(Trp) + 14 Met-tRNA(Met) + 11 Cys-tRNA(Cys) + 10 His-tRNA(His) + 18 Tyr-tRNA(Tyr) + 63 Ala-tRNA(Ala) + 17 Asn-tRNA(Asn) + 31 Gln-tRNA(Gln) + 52 Gly-tRNA(Gly) + 46 Lys-tRNA(Lys) + 24 Phe-tRNA(Phe) + 28 Pro-tRNA(Pro) + 48 Ser-tRNA(Ser) + 36 Thr-tRNA(Thr) + 39 Asp-tRNA(Asp) + 60 s_0428 + 54 s_0748 -> 2950 H+ + 1475 ADP + 2950 phosphate + 1475 GDP + 71 tRNA(Val), cytoplasmic + 32 tRNA(Ile), cytoplasmic + 78 tRNA(Leu), cytoplasmic + 5 tRNA(Trp), cytoplasmic + 14 tRNA(Met), cytoplasmic + 11 tRNA(Cys), cytoplasmic + 10 tRNA(His), cytoplasmic + 18 tRNA(Tyr), cytoplasmic + 63 tRNA(Ala), cytoplasmic + 17 tRNA(Asn), cytoplasmic + 31 tRNA(Gln), cytoplasmic + 52 tRNA(Gly), cytoplasmic + 46 tRNA(Lys), cytoplasmic + 24 tRNA(Phe), cytoplasmic + 28 tRNA(Pro), cytoplasmic + 48 tRNA(Ser), cytoplasmic + 36 tRNA(Thr), cytoplasmic + 39 tRNA(Asp), cytoplasmic + 60 s_1583 + 54 s_1591 + KLMA 60179 peptide  (cytoplasm)

17066. r_KLMA_60197_peptide_translation
   657 ATP + 1314 H2O + 657 GTP + 15 Val-tRNA(Val) + 20 Ile-tRNA(Ile) + 35 Leu-tRNA(Leu) + 8 Trp-tRNA(Trp) + 6 Met-tRNA(Met) + 6 Cys-tRNA(Cys) + 16 His-tRNA(His) + 10 Tyr-tRNA(Tyr) + 17 Ala-tRNA(Ala) + 9 Asn-tRNA(Asn) + 18 Gln-tRNA(Gln) + 10 Gly-tRNA(Gly) + 35 Lys-tRNA(Lys) + 14 Phe-tRNA(Phe) + 11 Pro-tRNA(Pro) + 15 Ser-tRNA(Ser) + 14 Thr-tRNA(Thr) + 27 Asp-tRNA(Asp) + 15 s_0428 + 27 s_0748 -> 1314 H+ + 657 ADP + 1314 phosphate + 657 GDP + 15 tRNA(Val), cytoplasmic + 20 tRNA(Ile), cytoplasmic + 35 tRNA(Leu), cytoplasmic + 8 tRNA(Trp), cytoplasmic + 6 tRNA(Met), cytoplasmic + 6 tRNA(Cys), cytoplasmic + 16 tRNA(His), cytoplasmic + 10 tRNA(Tyr), cytoplasmic + 17 tRNA(Ala), cytoplasmic + 9 tRNA(Asn), cytoplasmic + 18 tRNA(Gln), cytoplasmic + 10 tRNA(Gly), cytoplasmic + 35 tRNA(Lys), cytoplasmic + 14 tRNA(Phe), cytoplasmic + 11 tRNA(Pro), cytoplasmic + 15 tRNA(Ser), cytoplasmic + 14 tRNA(Thr), cytoplasmic + 27 tRNA(Asp), cytoplasmic + 15 s_1583 + 27 s_1591 + KLMA 60197 peptide  (cytoplasm)